Tyrosine metabolism in Pseudomonas aeruginosa PAO1
Subsystem of Pseudomonas_aeruginosa_PAO1_SEED_model (yw595/SEED), a genome-scale metabolic model of Pseudomonas aeruginosa PAO1. It holds 6 reactions and 6 genes.
The model file names no subsystems; reactions are grouped by the subsystem or pathway that their identifiers have in BiGG, VMH, KEGG or MetaCyc, so a group may be only a fragment of its pathway.

1. 4-hydroxyphenylacetate,NADH:oxygen oxidoreductase (3-hydroxylating), EC 1.14.13.3
   NADH + O2 + H+ + 4-Hydroxyphenylacetate → H2O + NAD + Homoprotocatechuate  (cytosol)
   Genes: PA4091,PA4092

2. 3,4-Dihydroxyphenylacetate:oxygen 2,3-oxidoreductase (decyclizing), EC 1.13.11.15
   O2 + Homoprotocatechuate → H+ + 5-Carboxymethyl-2-hydroxymuconic semialdehyde  (cytosol)
   Genes: hpcB

3. 5-carboxymethyl-2-hydroxymuconic-semialdehyde:NAD+ oxidoreductase, EC 1.2.1.45
   H2O + NAD + 5-Carboxymethyl-2-hydroxymuconic semialdehyde ⇌ NADH + 2 H+ + 5-Carboxymethyl-2-hydroxymuconate  (cytosol)
   Genes: hpcC

4. Homogentisate:oxygen 1,2-oxidoreductase (decyclizing), EC 1.13.11.5
   O2 + Homogentisate → H+ + 4-Maleylacetoacetate  (cytosol)
   Genes: hmgA

5. 4-Maleylacetoacetate cis-trans-isomerase, EC 5.2.1.2
   4-Maleylacetoacetate ⇌ Fumarylacetoacetate  (cytosol)
   Genes: PA2473,PA2007,PA1655,PA3035

6. 4-Fumarylacetoacetate fumarylhydrola, EC 3.7.1.2
   H2O + Fumarylacetoacetate → H+ + Fumarate + Acetoacetate  (cytosol)
   Genes: fahA